Pathway: Biosynthesis of secondary metabolites - Streptococcus ruminantium (part 2 of 2)
KEGG pathway srq01110
Organism: Streptococcus ruminantium (Prokaryotes > Bacteria > Bacilli > Streptococcus)
The steps and any description are KEGG's general ones. This genome's genes are matched to them by orthology.

## Further reactions
2-Oxo-5-methylthiopentanoic acid <=> Homomethionine. 2-Oxo-5-methylthiopentanoic acid + L-Amino acid <=> Homomethionine + 2-Oxo acid (R08622, EC 2.6.1.-). Catalysed by branched-chain amino acid aminotransferase: SR187_5495.
D-Glycerate <=> 2-Phospho-D-glycerate. D-Glycerate + ATP <=> 2-Phospho-D-glycerate + ADP (R08572, EC 2.7.1.165). Catalysed by glycerate 2-kinase: SR187_6615.
2-Phospho-D-glycerate <=> Phosphoenolpyruvate. 2-Phospho-D-glycerate <=> Phosphoenolpyruvate + H2O (R00658, EC 4.2.1.11). Catalysed by enolase 1/2/3: SR187_6605.
2-Phospho-D-glycerate <=> 3-Phospho-D-glycerate (R01518, EC 5.4.2.11). Catalysed by 2,3-bisphosphoglycerate-dependent phosphoglycerate mutase: SR187_2510.
Ammonia <=> Carbamoyl phosphate. ATP + Ammonia + HCO3- <=> ADP + Carbamoyl phosphate + H2O (R00150, EC 2.7.2.2). Catalysed by carbamate kinase: SR187_6855.
Ammonia <=> L-Glutamine. L-Glutamine + H2O <=> L-Glutamate + Ammonia (R00256, EC 6.3.5.5). Catalysed by carbamoyl-phosphate synthase large subunit: SR187_5390; carbamoyl-phosphate synthase small subunit: SR187_5395.
L-Proline <=> (S)-1-Pyrroline-5-carboxylate. L-Proline + NAD+ <=> (S)-1-Pyrroline-5-carboxylate + NADH + H+ (R01248, EC 1.5.1.2). Catalysed by pyrroline-5-carboxylate reductase: SR187_7045.
L-Proline <=> (S)-1-Pyrroline-5-carboxylate. L-Proline + NADP+ <=> (S)-1-Pyrroline-5-carboxylate + NADPH + H+ (R01251, EC 1.5.1.2). Catalysed by pyrroline-5-carboxylate reductase: SR187_7045.
Links Glycerol and Glycerone. Glycerol + NAD+ <=> Glycerone + NADH + H+ (R01034, EC 1.1.1.6). Catalysed by glycerol dehydrogenase: SR187_5620.
Phosphatidate <=> CDP-diacylglycerol. CTP + Phosphatidate <=> Diphosphate + CDP-diacylglycerol (R01799, EC 2.7.7.41). Catalysed by phosphatidate cytidylyltransferase: SR187_8950.
Phosphatidate <=> 1-Acyl-sn-glycerol 3-phosphate. Phosphatidate + CoA <=> 1-Acyl-sn-glycerol 3-phosphate + Acyl-CoA (R02241, EC 2.3.1.51). Catalysed by 1-acyl-sn-glycerol-3-phosphate acyltransferase: SR187_6765.
1,2-Diacyl-sn-glycerol <=> Phosphatidate. ATP + 1,2-Diacyl-sn-glycerol <=> ADP + Phosphatidate (R02240, EC 2.7.1.107). Catalysed by diacylglycerol kinase (ATP): SR187_3515.
S-Adenosylmethioninamine + Putrescine <=> Spermidine. S-Adenosylmethioninamine + Putrescine <=> 5'-Methylthioadenosine + Spermidine (R01920, EC 2.5.1.16). Catalysed by spermidine synthase: SR187_3830.
sn-Glycerol 3-phosphate <=> Glycerone phosphate. sn-Glycerol 3-phosphate + NAD+ <=> Glycerone phosphate + NADH + H+ (R00842, EC 1.1.1.94). Catalysed by glycerol-3-phosphate dehydrogenase (NAD(P)+): SR187_9400.
sn-Glycerol 3-phosphate <=> Glycerone phosphate. sn-Glycerol 3-phosphate + NADP+ <=> Glycerone phosphate + NADPH + H+ (R00844, EC 1.1.1.94). Catalysed by glycerol-3-phosphate dehydrogenase (NAD(P)+): SR187_9400.
sn-Glycerol 3-phosphate <=> 1-Acyl-sn-glycerol 3-phosphate. Acyl phosphate + sn-Glycerol 3-phosphate <=> 1-Acyl-sn-glycerol 3-phosphate + Orthophosphate (R12241, EC 2.3.1.275). Catalysed by acyl phosphate:glycerol-3-phosphate acyltransferase: plsY (SR187_5515).
D-Ribulose 5-phosphate <=> D-Xylulose 5-phosphate (R01529, EC 5.1.3.1). Catalysed by ribulose-phosphate 3-epimerase: SR187_9215.
D-Fructose 6-phosphate <=> D-Fructose 1,6-bisphosphate. ATP + D-Fructose 6-phosphate <=> ADP + D-Fructose 1,6-bisphosphate (R00756, EC 2.7.1.11). Catalysed by 6-phosphofructokinase 1: SR187_3935.
D-Fructose 1,6-bisphosphate <=> Glycerone phosphate + D-Glyceraldehyde 3-phosphate (R01068, EC 4.1.2.13). Catalysed by fructose-bisphosphate aldolase, class II: SR187_1665.
D-Glyceraldehyde 3-phosphate <=> Glycerone phosphate (R01015, EC 5.3.1.1). Catalysed by triosephosphate isomerase (TIM): SR187_7345.
D-Glyceraldehyde 3-phosphate <=> 3-Phospho-D-glyceroyl phosphate. D-Glyceraldehyde 3-phosphate + Orthophosphate + NAD+ <=> 3-Phospho-D-glyceroyl phosphate + NADH + H+ (R01061, EC 1.2.1.12). Catalysed by glyceraldehyde 3-phosphate dehydrogenase (phosphorylating): SR187_0950.
D-Glyceraldehyde 3-phosphate + D-Fructose 6-phosphate <=> D-Erythrose 4-phosphate + D-Xylulose 5-phosphate. D-Fructose 6-phosphate + D-Glyceraldehyde 3-phosphate <=> D-Erythrose 4-phosphate + D-Xylulose 5-phosphate (R01067, EC 2.2.1.1). Catalysed by transketolase: SR187_5100, SR187_5105, SR187_9475.
D-Glyceraldehyde 3-phosphate + Sedoheptulose 7-phosphate <=> D-Xylulose 5-phosphate + D-Ribose 5-phosphate. Sedoheptulose 7-phosphate + D-Glyceraldehyde 3-phosphate <=> D-Ribose 5-phosphate + D-Xylulose 5-phosphate (R01641, EC 2.2.1.1). Catalysed by transketolase: SR187_5100, SR187_5105, SR187_9475.
D-Ribose 5-phosphate <=> 5-Phospho-alpha-D-ribose 1-diphosphate. ATP + D-Ribose 5-phosphate <=> AMP + 5-Phospho-alpha-D-ribose 1-diphosphate (R01049, EC 2.7.6.1). Catalysed by ribose-phosphate pyrophosphokinase: SR187_0230, SR187_4255.
D-Ribose 5-phosphate <=> D-Ribulose 5-phosphate (R01056, EC 5.3.1.6). Catalysed by ribose 5-phosphate isomerase A: rpiA (SR187_3675).
D-Glyceraldehyde 3-phosphate + Sedoheptulose 7-phosphate <=> D-Erythrose 4-phosphate + D-Fructose 6-phosphate. Sedoheptulose 7-phosphate + D-Glyceraldehyde 3-phosphate <=> D-Erythrose 4-phosphate + D-Fructose 6-phosphate (R08575, EC 2.2.1.2). Catalysed by transaldolase: SR187_5630.
2-Oxoadipate <=> Glutaryl-CoA. 2-Oxoadipate + CoA + NAD+ <=> Glutaryl-CoA + CO2 + NADH + H+ (R01933, EC 1.2.1.-). Catalysed by dihydrolipoyl dehydrogenase: SR187_8340.
Deacetylcephalosporin C <=> Cephalosporin C. Cephalosporin C + H2O <=> Deacetylcephalosporin C + Acetate (R03062, EC 3.1.1.41). Catalysed by cephalosporin-C deacetylase: SR187_7215.
L-Arginine <=> L-Citrulline. L-Arginine + H2O <=> L-Citrulline + Ammonia (R00552, EC 3.5.3.6). Catalysed by arginine deiminase: SR187_6870.
L-Arginine <=> Agmatine. L-Arginine <=> Agmatine + CO2 (R00566, EC 4.1.1.19). Catalysed by arginine decarboxylase: SR187_3825.
Agmatine <=> N-Carbamoylputrescine. Agmatine + H2O <=> N-Carbamoylputrescine + Ammonia (R01416, EC 3.5.3.12). Catalysed by agmatine deiminase: SR187_3845.
Agmatine <=> N1-[(S)-3-amino-3-carboxypropyl]agmatine. N1-[(S)-3-amino-3-carboxypropyl]agmatine + NADP+ + H2O <=> Agmatine + L-Aspartate 4-semialdehyde + NADPH + H+ (R13291, EC 1.5.1.55). Catalysed by carboxyaminopropylagmatine dehydrogenase: SR187_3835.
N1-[(S)-3-amino-3-carboxypropyl]agmatine <=> N1-(3-Aminopropyl)agmatine. N1-[(S)-3-amino-3-carboxypropyl]agmatine <=> N1-(3-Aminopropyl)agmatine + CO2 (R13284, EC 4.1.1.127). Catalysed by carboxyaminopropylagmatine decarboxylase: SR187_3840.
Prephenate <=> 3-(4-Hydroxyphenyl)pyruvate. Prephenate + NAD+ <=> 3-(4-Hydroxyphenyl)pyruvate + CO2 + NADH + H+ (R01728, EC 1.3.1.12). Catalysed by prephenate dehydrogenase: SR187_6115.
D-Glucose 1-phosphate <=> alpha-D-Glucose 6-phosphate (R00959, EC 5.4.2.2). Catalysed by phosphoglucomutase: SR187_5745.
alpha-D-Glucose 6-phosphate <=> beta-D-Glucose 6-phosphate (R02739, EC 5.3.1.9). Catalysed by glucose-6-phosphate isomerase: SR187_9440.
beta-D-Glucose 6-phosphate <=> D-Glucono-1,5-lactone 6-phosphate. beta-D-Glucose 6-phosphate + NADP+ <=> D-Glucono-1,5-lactone 6-phosphate + NADPH + H+ (R02736, EC 1.1.1.363, 1.1.1.49). Catalysed by glucose-6-phosphate 1-dehydrogenase: SR187_3485.
D-Glucono-1,5-lactone 6-phosphate <=> 6-Phospho-D-gluconate. D-Glucono-1,5-lactone 6-phosphate + H2O <=> 6-Phospho-D-gluconate (R02035, EC 3.1.1.31). Catalysed by 6-phosphogluconolactonase: SR187_6585.
6-Phospho-D-gluconate <=> D-Ribulose 5-phosphate. 6-Phospho-D-gluconate + NADP+ <=> D-Ribulose 5-phosphate + CO2 + NADPH + H+ (R01528, EC 1.1.1.44). Catalysed by 6-phosphogluconate dehydrogenase: SR187_7815.
6-Phospho-D-gluconate <=> D-Ribulose 5-phosphate. 6-Phospho-D-gluconate + NAD+ <=> D-Ribulose 5-phosphate + CO2 + NADH + H+ (R10221, EC 1.1.1.343). Catalysed by 6-phosphogluconate dehydrogenase: SR187_7815.
beta-D-Glucose 6-phosphate <=> D-Glucono-1,5-lactone 6-phosphate. beta-D-Glucose 6-phosphate + NAD+ <=> D-Glucono-1,5-lactone 6-phosphate + NADH + H+ (R10907, EC 1.1.1.363). Catalysed by glucose-6-phosphate 1-dehydrogenase: SR187_3485.
alpha-D-Glucose 6-phosphate <=> beta-D-Fructose 6-phosphate (R02740, EC 5.3.1.9). Catalysed by glucose-6-phosphate isomerase: SR187_9440.
alpha-D-Glucose 6-phosphate <=> D-Fructose 6-phosphate (R13199, EC 5.3.1.9). Catalysed by glucose-6-phosphate isomerase: SR187_9440.
D-Glucose 1-phosphate <=> D-Glucose 6-phosphate (R08639, EC 5.4.2.2). Catalysed by phosphoglucomutase: SR187_5745.
D-Glucose 6-phosphate <=> D-Glucose. ATP + D-Glucose <=> ADP + D-Glucose 6-phosphate (R00299, EC 2.7.1.2). Catalysed by glucokinase: SR187_5220.
D-Glucose 6-phosphate <=> D-Fructose 6-phosphate (R00771, EC 5.3.1.9). Catalysed by glucose-6-phosphate isomerase: SR187_9440.
1D-myo-Inositol 3-phosphate <=> myo-Inositol. 1D-myo-Inositol 3-phosphate + H2O <=> myo-Inositol + Orthophosphate (R01187, EC 3.1.3.25). Catalysed by myo-inositol-1(or 4)-monophosphatase: SR187_4095.
Starch <=> D-Glucose 1-phosphate. Starch + Orthophosphate <=> Amylose + D-Glucose 1-phosphate (R02111, EC 2.4.1.1). Catalysed by glycogen phosphorylase: SR187_1895, SR187_3700; 4-alpha-glucanotransferase: SR187_1890, SR187_9865; pullulanase: SR187_5610, SR187_9895.
Starch <=> Maltose + Dextrin. Starch <=> Dextrin + Maltose (R02112, EC 3.2.1.133). Catalysed by cyclomaltodextrinase / maltogenic alpha-amylase / neopullulanase: SR187_2570, SR187_7380.
Maltodextrin <=> Maltose. Maltodextrin + H2O <=> Maltose (R11262, EC 3.2.1.133). Catalysed by cyclomaltodextrinase / maltogenic alpha-amylase / neopullulanase: SR187_2570, SR187_7380.
L-Homoserine <=> O-Succinyl-L-homoserine. Succinyl-CoA + L-Homoserine <=> CoA + O-Succinyl-L-homoserine (R01777, EC 2.3.1.46). Catalysed by homoserine O-succinyltransferase/O-acetyltransferase: SR187_6345.
O-Succinyl-L-homoserine <=> Succinate + L-Cystathionine. O-Succinyl-L-homoserine + L-Cysteine <=> L-Cystathionine + Succinate (R03260, EC 2.5.1.48). Catalysed by cystathionine gamma-synthase: SR187_3105.
L-Threonine <=> 2-Oxobutanoate. L-Threonine <=> 2-Oxobutanoate + Ammonia (R00996, EC 4.3.1.19). Catalysed by threonine dehydratase: SR187_8565.
Aminofructose 6-phosphate <=> Iminoerythrose 4-phosphate. Aminofructose 6-phosphate + D-Ribose 5-phosphate <=> Iminoerythrose 4-phosphate + Sedoheptulose 7-phosphate (R06590, EC 2.2.1.1). Catalysed by transketolase: SR187_5100, SR187_5105, SR187_9475.
AMP <=> ADP. ATP + AMP <=> 2 ADP (R00127, EC 2.7.4.3). Catalysed by adenylate kinase: SR187_0570.
IMP <=> 1-(5'-Phosphoribosyl)-5-formamido-4-imidazolecarboxamide. IMP + H2O <=> 1-(5'-Phosphoribosyl)-5-formamido-4-imidazolecarboxamide (R01127, EC 3.5.4.10). Catalysed by phosphoribosylaminoimidazolecarboxamide formyltransferase / IMP cyclohydrolase: purH (SR187_0280).
IMP <=> Xanthosine 5'-phosphate. IMP + NAD+ + H2O <=> Xanthosine 5'-phosphate + NADH + H+ (R01130, EC 1.1.1.205). Catalysed by IMP dehydrogenase: SR187_10090.
Xanthosine 5'-phosphate <=> Xanthine. Xanthosine 5'-phosphate + Diphosphate <=> Xanthine + 5-Phospho-alpha-D-ribose 1-diphosphate (R02142, EC 2.4.2.8). Catalysed by hypoxanthine phosphoribosyltransferase: SR187_0100.
Xanthosine 5'-phosphate <=> Xanthosine. Xanthosine 5'-phosphate + H2O <=> Xanthosine + Orthophosphate (R02719, EC 3.1.3.5). Catalysed by 5'-nucleotidase: SR187_6720; 2',3'-cyclic-nucleotide 2'-phosphodiesterase / 3'-nucleotidase / 5'-nucleotidase: SR187_4535.
Xanthosine <=> Xanthine. Xanthosine + Orthophosphate <=> Xanthine + alpha-D-Ribose 1-phosphate (R02297, EC 2.4.2.1). Catalysed by purine-nucleoside phosphorylase: SR187_3690; purine-nucleoside phosphorylase: SR187_3695.
L-Asparagine <=> L-Aspartate. ATP + L-Aspartate + Ammonia <=> AMP + Diphosphate + L-Asparagine (R00483, EC 6.3.1.1). Catalysed by aspartate--ammonia ligase: SR187_2325.
L-Asparagine <=> L-Aspartate. L-Asparagine + H2O <=> L-Aspartate + Ammonia (R00485, EC 3.5.1.1). Catalysed by L-asparaginase: SR187_1735.
(S)-Lactate <=> Pyruvate. (S)-Lactate + NAD+ <=> Pyruvate + NADH + H+ (R00703, EC 1.1.1.27). Catalysed by L-lactate dehydrogenase: SR187_4215.
Ethanol <=> Acetaldehyde. Ethanol + NAD+ <=> Acetaldehyde + NADH + H+ (R00754, EC 1.1.1.1). Catalysed by acetaldehyde dehydrogenase / alcohol dehydrogenase: SR187_1445; alcohol dehydrogenase, propanol-preferring: SR187_1440.
5-Phosphoribosylamine <=> 5-Phospho-alpha-D-ribose 1-diphosphate. 5-Phosphoribosylamine + Diphosphate + L-Glutamate <=> L-Glutamine + 5-Phospho-alpha-D-ribose 1-diphosphate + H2O (R01072, EC 2.4.2.14). Catalysed by amidophosphoribosyltransferase: SR187_0265.
L-Leucine <=> 4-Methyl-2-oxopentanoate. L-Leucine + 2-Oxoglutarate <=> 4-Methyl-2-oxopentanoate + L-Glutamate (R01090, EC 2.6.1.42). Catalysed by branched-chain amino acid aminotransferase: SR187_5495.
alpha-D-Glucose <=> beta-D-Glucose (R01602, EC 5.1.3.3). Catalysed by aldose 1-epimerase: SR187_2220.
beta-D-Glucose <=> beta-D-Glucose 6-phosphate. ATP + beta-D-Glucose <=> ADP + beta-D-Glucose 6-phosphate (R01600, EC 2.7.1.2). Catalysed by glucokinase: SR187_5220.
Apo-[acyl-carrier protein] <=> Acyl-carrier protein. CoA + Apo-[acyl-carrier protein] <=> Adenosine 3',5'-bisphosphate + Acyl-carrier protein (R01625, EC 2.7.8.7). Catalysed by holo-[acyl-carrier protein] synthase: SR187_8130.
alpha-D-Glucose <=> alpha-D-Glucose 6-phosphate. ATP + alpha-D-Glucose <=> ADP + alpha-D-Glucose 6-phosphate (R01786, EC 2.7.1.2). Catalysed by glucokinase: SR187_5220.
Bilirubin beta-diglucuronide <=> D-Urobilinogen. Bilirubin beta-diglucuronide + 2 H2O + 3 Reduced acceptor <=> D-Urobilinogen + 2 D-Glucuronate + 3 Acceptor (R04979, EC 3.2.1.31). Catalysed by beta-glucuronidase: SR187_3590.
Prunasin <=> Mandelonitrile. Prunasin + H2O <=> Mandelonitrile + D-Glucose (R02558, EC 3.2.1.21). Catalysed by beta-glucosidase: SR187_9930, SR187_9940.
N6-Acetyl-LL-2,6-diaminoheptanedioate <=> LL-2,6-Diaminoheptanedioate. N6-Acetyl-LL-2,6-diaminoheptanedioate + H2O <=> Acetate + LL-2,6-Diaminoheptanedioate (R02733, EC 3.5.1.47). Catalysed by N-acetyldiaminopimelate deacetylase: SR187_9420.
Prunasin <=> Amygdalin. Prunasin + D-Glucose <=> Amygdalin + H2O (R02985, EC 3.2.1.21). Catalysed by beta-glucosidase: SR187_9930, SR187_9940.
5-Phosphoribosylamine <=> 5'-Phosphoribosylglycinamide. ATP + 5-Phosphoribosylamine + Glycine <=> ADP + Orthophosphate + 5'-Phosphoribosylglycinamide (R04144, EC 6.3.4.13). Catalysed by phosphoribosylamine---glycine ligase: SR187_0290.
5'-Phosphoribosylglycinamide <=> 5'-Phosphoribosyl-N-formylglycinamide. 10-Formyltetrahydrofolate + 5'-Phosphoribosylglycinamide <=> Tetrahydrofolate + 5'-Phosphoribosyl-N-formylglycinamide (R04325, EC 2.1.2.2). Catalysed by phosphoribosylglycinamide formyltransferase 1: SR187_0275.
5'-Phosphoribosyl-N-formylglycinamide <=> 2-(Formamido)-N1-(5'-phosphoribosyl)acetamidine. ATP + 5'-Phosphoribosyl-N-formylglycinamide + L-Glutamine + H2O <=> ADP + Orthophosphate + 2-(Formamido)-N1-(5'-phosphoribosyl)acetamidine + L-Glutamate (R04463, EC 6.3.5.3). Catalysed by phosphoribosylformylglycinamidine synthase: SR187_0260.
2-(Formamido)-N1-(5'-phosphoribosyl)acetamidine <=> Aminoimidazole ribotide. ATP + 2-(Formamido)-N1-(5'-phosphoribosyl)acetamidine <=> ADP + Orthophosphate + Aminoimidazole ribotide (R04208, EC 6.3.3.1). Catalysed by phosphoribosylformylglycinamidine cyclo-ligase: SR187_0270.
Aminoimidazole ribotide <=> 5-Carboxyamino-1-(5-phospho-D-ribosyl)imidazole. ATP + Aminoimidazole ribotide + HCO3- <=> ADP + Orthophosphate + 5-Carboxyamino-1-(5-phospho-D-ribosyl)imidazole (R07404, EC 6.3.4.18). Catalysed by 5-(carboxyamino)imidazole ribonucleotide synthase: SR187_0300.
5-Carboxyamino-1-(5-phospho-D-ribosyl)imidazole <=> 1-(5-Phospho-D-ribosyl)-5-amino-4-imidazolecarboxylate (R07405, EC 5.4.99.18). Catalysed by 5-(carboxyamino)imidazole ribonucleotide mutase: SR187_0295.
1-(5-Phospho-D-ribosyl)-5-amino-4-imidazolecarboxylate <=> 1-(5'-Phosphoribosyl)-5-amino-4-(N-succinocarboxamide)-imidazole. ATP + 1-(5-Phospho-D-ribosyl)-5-amino-4-imidazolecarboxylate + L-Aspartate <=> ADP + Orthophosphate + 1-(5'-Phosphoribosyl)-5-amino-4-(N-succinocarboxamide)-imidazole (R04591, EC 6.3.2.6). Catalysed by phosphoribosylaminoimidazole-succinocarboxamide synthase: SR187_0255.
1-(5'-Phosphoribosyl)-5-amino-4-(N-succinocarboxamide)-imidazole <=> 1-(5'-Phosphoribosyl)-5-amino-4-imidazolecarboxamide. 1-(5'-Phosphoribosyl)-5-amino-4-(N-succinocarboxamide)-imidazole <=> Fumarate + 1-(5'-Phosphoribosyl)-5-amino-4-imidazolecarboxamide (R04559, EC 4.3.2.2). Catalysed by adenylosuccinate lyase: SR187_0310.
1-(5'-Phosphoribosyl)-5-amino-4-imidazolecarboxamide <=> 1-(5'-Phosphoribosyl)-5-formamido-4-imidazolecarboxamide. 10-Formyltetrahydrofolate + 1-(5'-Phosphoribosyl)-5-amino-4-imidazolecarboxamide <=> Tetrahydrofolate + 1-(5'-Phosphoribosyl)-5-formamido-4-imidazolecarboxamide (R04560, EC 2.1.2.3). Catalysed by phosphoribosylaminoimidazolecarboxamide formyltransferase / IMP cyclohydrolase: purH.
N6-Acetyl-LL-2,6-diaminoheptanedioate <=> N-Acetyl-L-2-amino-6-oxopimelate. N6-Acetyl-LL-2,6-diaminoheptanedioate + 2-Oxoglutarate <=> N-Acetyl-L-2-amino-6-oxopimelate + L-Glutamate (R04467, EC 2.6.1.-). Catalysed by aminotransferase: SR187_0235.
Links Sinigrin and Sinigrin-6-phosphate. Sinigrin + Protein N(pi)-phospho-L-histidine <=> Sinigrin-6-phosphate + Protein histidine (R13791, EC 2.7.1.-). Catalysed by beta-glucoside PTS system EIICBA component: SR187_8290.
UDP-glucose <=> D-Glucose 1-phosphate. UTP + D-Glucose 1-phosphate <=> Diphosphate + UDP-glucose (R00289, EC 2.7.7.9). Catalysed by UTP--glucose-1-phosphate uridylyltransferase: SR187_9405.
D-Fructose <=> D-Fructose 6-phosphate. ATP + D-Fructose <=> ADP + D-Fructose 6-phosphate (R00760, EC 2.7.1.4). Catalysed by fructokinase: SR187_8140.
Sucrose <=> D-Fructose. Sucrose + H2O <=> D-Fructose + D-Glucose (R00801, EC 3.2.1.26). Catalysed by beta-fructofuranosidase: SR187_7165, SR187_8150.
Enzyme N6-(dihydrolipoyl)lysine + NAD+ <=> Enzyme N6-(lipoyl)lysine + NADH + H+ (R07618, EC 1.8.1.4). Catalysed by dihydrolipoyl dehydrogenase: SR187_8340.
Sinigrin-6-phosphate + H2O <=> Allyl isothiocyanate + Sulfate + D-Glucose 6-phosphate (R13792, EC 3.2.1.86). Catalysed by 6-phospho-beta-glucosidase: SR187_8245, SR187_8255, SR187_8265, SR187_8330, SR187_9600.

## Other genes on the map
plsX (SR187_0245): phosphate acetyltransferase [K03621; EC 2.3.1.274]
SR187_3850: N-carbamoylputrescine amidase [K12251; EC 3.5.1.53]

## Modules complete in this genome
Valine/isoleucine biosynthesis, pyruvate => valine / 2-oxobutanoate => isoleucine (M00019)
Cysteine biosynthesis, serine => cysteine (M00021)
C10-C20 isoprenoid biosynthesis, bacteria (M00364)
Threonine biosynthesis, aspartate => homoserine => threonine (M00018)
dTDP-L-Rha biosynthesis, Glc-1P => dTDP-L-Rha (M00793)
